Valine, leucine and isoleucine degradation in an organism or community that the file does not name
Subsystem of model_pulcherrima_curado (saranicolesousa/S4WC), a genome-scale metabolic model of an organism or community that the file does not name. It holds 5 reactions and 4 genes.
The model file names no subsystems; reactions are grouped by the subsystem or pathway that their identifiers have in BiGG, VMH, KEGG or MetaCyc, so a group may be only a fragment of its pathway.

reaction | equation | compartment | EC | gene rule | PMID
UF01221_M: L-Isoleucine:2-oxoglutarate aminotransferase (2.6.1.42) | (S)-3-methyl-2-oxopentanoate + L-glutamate => 2-oxoglutarate + L-isoleucine zwitterion | mitochondrion | 2.6.1.42 | QBM86478.1 | -
UF01231_M: L-Leucine:2-oxoglutarate aminotransferase (2.6.1.6|2.6.1.42|2.6.1.67) | 4-methyl-2-oxopentanoate + L-glutamate <=> 2-oxoglutarate + L-leucine zwitterion | mitochondrion | 2.6.1.6, 2.6.1.42, 2.6.1.67 | QBM86478.1 | -
UF01230_M: L-Valine:2-oxoglutarate aminotransferase (2.6.1.6|2.6.1.42) | 3-methyl-2-oxobutanoate + L-glutamate => 2-oxoglutarate + L-valine zwitterion | mitochondrion | 2.6.1.6, 2.6.1.42 | QBM86478.1 | -
UF00126_M: 3-Hydroxy-2-methylpropanoate:NAD+ oxidoreductase (1.1.1.31|1.1.1.35) | (S)-methylmalonate semialdehyde + H+ + NADH(2-) => (S)-3-hydroxyisobutyrate + NAD(1-) | mitochondrion | 1.1.1.31, 1.1.1.35 | QBM89762.1 or QBM89899.1 | -
UF00485_M: (S)-Methylmalonate semialdehyde:NAD+ oxidoreductase (CoA-propanoylating) (1.2.1.27) | coenzyme A(4-) + (S)-methylmalonate semialdehyde + NAD(1-) => carbon dioxide + NADH(2-) + propionyl-CoA(4-) | mitochondrion | 1.2.1.27 | QBM88860.1 | -

Genes: QBM86478.1, QBM89762.1, QBM89899.1, QBM88860.1